Pseudomonas fluorescens PfO-1 SEED model (ModelSEED/ProjectNotebooks): LOS core oligosaccharide biosynthesis
Organism: Pseudomonas fluorescens
4 reactions and 3 genes.

reaction | equation | compartment | EC | gene rule | PMID
rxn03917: sedoheptulose 7-phosphate isomerase | Sedoheptulose7-phosphate <=> D-Glycero-D-manno-heptose7-phosphate | cytosol | 5.-.-.- | peg.4334 | -
rxn03918: D-glycero-D-manno-heptose 7-phosphate kinase | ATP + D-Glycero-D-manno-heptose7-phosphate <=> ADP + D-Glycero-D-manno-heptose1-7-bisphosphate | cytosol | 2.7.-.- | peg.2148 | -
rxn03919: D-glycero-D-manno-heptose 1,7-bisphosphate phosphatase | H2O + D-Glycero-D-manno-heptose1-7-bisphosphate => Phosphate + H+ + D-Glycero-D-manno-heptose1-phosphate | cytosol | 3.1.-.- | peg.1569 | -
rxn03916: D-glycero-D-manno-hepose 1-phosphate adenyltransferase | ATP + D-Glycero-D-manno-heptose1-phosphate <=> PPi + ADP-D-glycero-D-manno-heptose | cytosol | 2.7.-.- | peg.2148 | -